Nucleotides in an organism or community that the file does not name
Subsystem of SRR9206206.asm1 (Gibbons-Lab/2021_microbiome_course_data), a genome-scale metabolic model of an organism or community that the file does not name. It holds 7 reactions and 7 genes.
The model file names no subsystems; reactions are grouped by the subsystem or pathway that their identifiers have in BiGG, VMH, KEGG or MetaCyc, so a group may be only a fragment of its pathway.

- DAMP + DATP <=> 2 DADP in the cytosol. Adenylate kinase (d form), encoded by k141_1792_97.
- H2O + 3'-Phosphoadenylyl sulfate => Adenosine 5'-phosphosulfate + Phosphate in the cytosol. 3'-Phospho-5'-adenylyl sulfate 3'-phosphohydrolase (EC 3.1.3.7), encoded by k141_752_13.
- CMP + CTP <=> 2 CDP in the cytosol. Adenylate kinase, encoded by k141_1792_97.
- CTP + DCMP <=> CDP + DCDP in the cytosol. Adenylate kinase, encoded by k141_1792_97.
- DUDP + H2O => DUMP + H+ + Phosphate in the cytosol. Nucleoside-diphosphatase (dUDP) (EC 3.6.1.23), encoded by k141_483_29.
- ATP + DIDP; 2'-deoxyinosine-5'-diphosphate(3-) <=> ADP + DITP(4-) in the cytosol. Nucleoside-diphosphate kinase (ATP dIDP) (EC 2.7.4.6), encoded by k141_1203_55 or k141_1792_97.
- ATP + H+ + Sulfate => Adenosine 5'-phosphosulfate + Diphosphate in the cytosol. Sulfate adenylyltransferase (EC 2.7.7.4), encoded by k141_752_15 or (k141_752_16 and k141_752_17).